One subsystem of Alcanivorax-pacificus (paromita98/RECONSTRUCTION-OF-GENOME-SCALE-METABOLIC-MODEL), a genome-scale metabolic model of Isoalcanivorax pacificus: 56 reactions and 9 genes.

reaction | equation | compartment | EC | gene rule | PMID
2,5-dioxopentanoate:NADP+ 5-oxidoreductase | H2O + NADP + 2,5-Dioxopentanoate <-> 2 H+ + 2-Oxoglutarate + NADPH | cytosol | 1.2.1.3, 1.1.1.70 | NZ_CP004387_1_122227_120842 or NZ_CP004387_1_1313440_1312046 or NZ_CP004387_1_1556292_1557737 or NZ_CP004387_1_1605592_1607118 or NZ_CP004387_1_2084304_2082997 or NZ_CP004387_1_2840648_2839215 or NZ_CP004387_1_773321_771885 | -
Acetaldehyde:NAD+ oxidoreductase | H2O + NAD + Acetaldehyde -> 2 H+ + NADH + Acetate | cytosol | 1.2.1.5 | NZ_CP004387_1_122227_120842 or NZ_CP004387_1_1313440_1312046 or NZ_CP004387_1_1556280_1557737 or NZ_CP004387_1_1605592_1607118 or NZ_CP004387_1_2084304_2082997 or NZ_CP004387_1_773321_771885 | -
3-aminopropanal:NAD+ oxidoreductase | 2 H+ + NADH + beta-Alanine <-> H2O + NAD + 3-Aminopropanal | cytosol | 1.2.1.5 | NZ_CP004387_1_122227_120842 or NZ_CP004387_1_1313440_1312046 or NZ_CP004387_1_1556280_1557737 or NZ_CP004387_1_1605592_1607118 or NZ_CP004387_1_2084304_2082997 or NZ_CP004387_1_773321_771885 | -
Butanoate:CoA ligase (AMP-forming) | ATP + CoA + Butyrate -> PPi + H+ + AMP + Butyryl-CoA | cytosol | 6.2.1.3 | - | -
Palmitate:CoA ligase (AMP-forming) | ATP + CoA + Palmitate -> PPi + H+ + AMP + Palmitoyl-CoA | cytosol | 6.2.1.3 | - | -
D-Glyceraldehyde:NAD+ oxidoreductase | H2O + NAD + D-Glyceraldehyde -> 2 H+ + NADH + Glycerate | cytosol | 1.2.1.3, 1.1.1.70 | NZ_CP004387_1_122227_120842 or NZ_CP004387_1_1313440_1312046 or NZ_CP004387_1_1556292_1557737 or NZ_CP004387_1_1605592_1607118 or NZ_CP004387_1_2084304_2082997 or NZ_CP004387_1_773321_771885 | -
4-Aminobutyraldehyde:NAD+ oxidoreductase | H2O + NADP + 4-Aminobutanal -> 2 H+ + NADPH + GABA | cytosol | 1.2.1.3, 1.1.1.70 | NZ_CP004387_1_122227_120842 or NZ_CP004387_1_1313440_1312046 or NZ_CP004387_1_1556292_1557737 or NZ_CP004387_1_1605592_1607118 or NZ_CP004387_1_2084304_2082997 or NZ_CP004387_1_773321_771885 | -
4-aminobutanal:NAD+ 1-oxidoreductase | H2O + NAD + 4-Aminobutanal -> 2 H+ + NADH + GABA | cytosol | 1.2.1.3, 1.1.1.70 | NZ_CP004387_1_122227_120842 or NZ_CP004387_1_1313440_1312046 or NZ_CP004387_1_1556292_1557737 or NZ_CP004387_1_1605592_1607118 or NZ_CP004387_1_2084304_2082997 or NZ_CP004387_1_773321_771885 | -
Indole-3-acetaldehyde:NAD+ oxidoreductase | H2O + NAD + Indoleacetaldehyde <-> 2 H+ + NADH + Indoleacetate | cytosol | 1.2.1.3, 1.1.1.70 | NZ_CP004387_1_122227_120842 or NZ_CP004387_1_1313440_1312046 or NZ_CP004387_1_1556292_1557737 or NZ_CP004387_1_1605592_1607118 or NZ_CP004387_1_2084304_2082997 or NZ_CP004387_1_773321_771885 | -
2-Propyn-1-al:NAD+ oxidoreductase | H2O + NAD + 2-Propyn-1-al <-> 2 H+ + NADH + Propynoate | cytosol | 1.2.1.3, 1.1.1.70 | NZ_CP004387_1_122227_120842 or NZ_CP004387_1_1313440_1312046 or NZ_CP004387_1_1556292_1557737 or NZ_CP004387_1_1605592_1607118 or NZ_CP004387_1_2084304_2082997 or NZ_CP004387_1_773321_771885 | -
D-Glucuronolactone:NAD+ oxidoreductase | 2 H2O + NAD + Glucurone -> 3 H+ + NADH + D-Glucarate | cytosol | 1.2.1.3, 1.1.1.70 | NZ_CP004387_1_122227_120842 or NZ_CP004387_1_1313440_1312046 or NZ_CP004387_1_1556292_1557737 or NZ_CP004387_1_1605592_1607118 or NZ_CP004387_1_2084304_2082997 or NZ_CP004387_1_773321_771885 | -
4-Trimethylammoniobutanal:NAD+ 1-oxidoreductase | H2O + NAD + 4-Trimethylammoniobutanal <-> 2 H+ + NADH + gamma-butyrobetaine | cytosol | 1.2.1.47 | NZ_CP004387_1_122227_120842 or NZ_CP004387_1_1313383_1312028 or NZ_CP004387_1_1556292_1557737 or NZ_CP004387_1_1605592_1607118 or NZ_CP004387_1_2084304_2082997 or NZ_CP004387_1_2840648_2839215 or NZ_CP004387_1_773321_771885 | -
3,4-Dihydroxyphenylacetaldehyde:NAD+ oxidoreductase | H2O + NAD + Protocatechuatealdehyde <-> 2 H+ + NADH + Homoprotocatechuate | cytosol | 1.2.1.5 | NZ_CP004387_1_122227_120842 or NZ_CP004387_1_1313440_1312046 or NZ_CP004387_1_1556280_1557737 or NZ_CP004387_1_1605592_1607118 or NZ_CP004387_1_2084304_2082997 or NZ_CP004387_1_773321_771885 | -
(S)-Methylmalonate semialdehyde:NAD+ oxidoreductase | H2O + NAD + 3-Oxo-2-methylpropanoate <-> 2 H+ + NADH + Methylmalonate | cytosol | 1.2.1.3, 1.1.1.70 | NZ_CP004387_1_122227_120842 or NZ_CP004387_1_1313440_1312046 or NZ_CP004387_1_1556292_1557737 or NZ_CP004387_1_1605592_1607118 or NZ_CP004387_1_2084304_2082997 or NZ_CP004387_1_773321_771885 | -
Imidazole acetaldehyde:NAD+ oxidoreductase | H2O + NAD + Imidazole acetaldehyde <-> 2 H+ + NADH + 4-Imidazoleacetate | cytosol | 1.2.1.3, 1.1.1.70 | NZ_CP004387_1_122227_120842 or NZ_CP004387_1_1313440_1312046 or NZ_CP004387_1_1556292_1557737 or NZ_CP004387_1_1605592_1607118 or NZ_CP004387_1_2084304_2082997 or NZ_CP004387_1_773321_771885 | -
3alpha,7alpha-Dihydroxy-5beta-cholestan-26-al:NAD+ oxidoreductase | H2O + NAD + 3alpha,7alpha-Dihydroxy-5beta-cholestan-26-al <-> 2 H+ + NADH + 3alpha,7alpha-Dihydroxy-5beta-cholestanate | cytosol | 1.2.1.3, 1.1.1.70 | NZ_CP004387_1_122227_120842 or NZ_CP004387_1_1313440_1312046 or NZ_CP004387_1_1556292_1557737 or NZ_CP004387_1_1605592_1607118 or NZ_CP004387_1_2084304_2082997 or NZ_CP004387_1_773321_771885 | -
3,4-Dihydroxymandelaldehyde:NAD+ oxidoreductase | H2O + NAD + 3,4-Dihydroxymandelaldehyde <-> 2 H+ + NADH + Dihydroxymandelic acid | cytosol | 1.2.1.5 | NZ_CP004387_1_122227_120842 or NZ_CP004387_1_1313440_1312046 or NZ_CP004387_1_1556280_1557737 or NZ_CP004387_1_1605592_1607118 or NZ_CP004387_1_2084304_2082997 or NZ_CP004387_1_773321_771885 | -
3-Methoxy-4-hydroxyphenylglycolaldehyde:NAD+ oxidoreductase | H2O + NAD + 3-Methoxy-4-hydroxyphenylglycolaldehyde <-> 2 H+ + NADH + Vanillylmandelic acid | cytosol | 1.2.1.5 | NZ_CP004387_1_122227_120842 or NZ_CP004387_1_1313440_1312046 or NZ_CP004387_1_1556280_1557737 or NZ_CP004387_1_1605592_1607118 or NZ_CP004387_1_2084304_2082997 or NZ_CP004387_1_773321_771885 | -
5-Hydroxyindoleacetaldehyde:NAD+ oxidoreductase | H2O + NAD + 5-Hydroxyindoleacetaldehyde <-> 2 H+ + NADH + 5-Hydroxyindoleacetate | cytosol | 1.2.1.3, 1.1.1.70 | NZ_CP004387_1_122227_120842 or NZ_CP004387_1_1313440_1312046 or NZ_CP004387_1_1556292_1557737 or NZ_CP004387_1_1605592_1607118 or NZ_CP004387_1_2084304_2082997 or NZ_CP004387_1_773321_771885 | -
N4-Acetylaminobutanal:NAD+ oxidoreductase | H2O + NAD + N4-Acetylaminobutanal <-> 2 H+ + NADH + 4-Acetamidobutanoate | cytosol | 1.2.1.3, 1.1.1.70 | NZ_CP004387_1_122227_120842 or NZ_CP004387_1_1313440_1312046 or NZ_CP004387_1_1556292_1557737 or NZ_CP004387_1_1605592_1607118 or NZ_CP004387_1_2084304_2082997 or NZ_CP004387_1_773321_771885 | -
Chloroacetaldehyde:NAD+ oxidoreductase | H2O + NAD + 2-Chloroethanal <-> 2 H+ + NADH + Chloroacetic acid | cytosol | 1.2.1.3, 1.1.1.70 | NZ_CP004387_1_122227_120842 or NZ_CP004387_1_1313440_1312046 or NZ_CP004387_1_1556292_1557737 or NZ_CP004387_1_1605592_1607118 or NZ_CP004387_1_2084304_2082997 or NZ_CP004387_1_773321_771885 | -
Aldehyde:NAD+ oxidoreductase | H2O + NAD + Perillaldehyde <-> 2 H+ + NADH + Perillic acid | cytosol | 1.2.1.3, 1.1.1.70 | NZ_CP004387_1_122227_120842 or NZ_CP004387_1_1313440_1312046 or NZ_CP004387_1_1556292_1557737 or NZ_CP004387_1_1605592_1607118 or NZ_CP004387_1_2084304_2082997 or NZ_CP004387_1_773321_771885 | -
FACOAL140(ISO) | ATP + CoA + fa1 -> PPi + AMP + fa1coa | cytosol | 6.2.1.3 | - | -
FACOAL150(anteiso) | ATP + CoA + fa4 -> PPi + AMP + fa4coa | cytosol | 6.2.1.3 | - | -
FACOAL150(ISO) | ATP + CoA + fa3 -> PPi + AMP + fa3coa | cytosol | 6.2.1.3 | - | -
FACOAL160(ISO) | ATP + CoA + fa6 -> PPi + AMP + fa6coa | cytosol | 6.2.1.3 | - | -
FACOAL170(anteiso) | ATP + CoA + fa12 -> PPi + AMP + fa12coa | cytosol | 6.2.1.3 | - | -
FACOAL170(ISO) | ATP + CoA + fa11 -> PPi + AMP + fa11coa | cytosol | 6.2.1.3 | - | -
acyl-coenzyme A ligase | ATP + CoA + Myristic acid -> PPi + H+ + AMP + Myristoyl-CoA | cytosol | 6.2.1.3 | - | -
fatty-acid-CoA ligase (decanoate transport via vectoral Co-A coupling) | ATP [cytosol] + CoA [cytosol] + H+ [extracellular space] + Decanoate [extracellular space] -> PPi [cytosol] + 2 H+ [cytosol] + AMP [cytosol] + Decanoyl-CoA [cytosol] | several | 6.2.1.3 | - | -
fatty-acid-CoA ligase (dodecanoate transport via vectoral Co-A coupling) | ATP [cytosol] + CoA [cytosol] + H+ [extracellular space] + ddca [extracellular space] -> PPi [cytosol] + 2 H+ [cytosol] + AMP [cytosol] + Lauroyl-CoA [cytosol] | several | 6.2.1.3 | - | -
fatty-acid-CoA ligase (tetradecanoate transport via vectoral Co-A coupling) | ATP [cytosol] + CoA [cytosol] + H+ [extracellular space] + Myristic acid [extracellular space] -> PPi [cytosol] + 2 H+ [cytosol] + AMP [cytosol] + Myristoyl-CoA [cytosol] | several | 6.2.1.3 | - | -
fatty-acid-CoA ligase (tetradecenoate transport via vectoral Co-A coupling) | ATP [cytosol] + CoA [cytosol] + H+ [extracellular space] + tetradecenoate [extracellular space] -> PPi [cytosol] + H+ [cytosol] + AMP [cytosol] + Tetradecenoyl-CoA [cytosol] | several | 6.2.1.3 | - | -
fatty-acid-CoA ligase (hexadecanoate transport via vectoral Co-A coupling) | ATP [cytosol] + CoA [cytosol] + H+ [extracellular space] + Palmitate [extracellular space] -> PPi [cytosol] + 2 H+ [cytosol] + AMP [cytosol] + Palmitoyl-CoA [cytosol] | several | 6.2.1.3 | - | -
fatty-acid-CoA ligase (hexadecenoate transport via vectoral Co-A coupling) | ATP [cytosol] + CoA [cytosol] + H+ [extracellular space] + hexadecenoate [extracellular space] -> PPi [cytosol] + H+ [cytosol] + AMP [cytosol] + Hexadecenoyl-CoA [cytosol] | several | 6.2.1.3 | - | -
fatty-acid-CoA ligase (octadecanoate transport via vectoral Co-A coupling) | ATP [cytosol] + CoA [cytosol] + H+ [extracellular space] + ocdca [extracellular space] -> PPi [cytosol] + 2 H+ [cytosol] + AMP [cytosol] + strcoa [cytosol] | several | 6.2.1.3 | - | -
fatty-acid-CoA ligase (octadecenoate transport via vectoral Co-A coupling) | ATP [cytosol] + CoA [cytosol] + H+ [extracellular space] + octadecenoate [extracellular space] -> PPi [cytosol] + H+ [cytosol] + AMP [cytosol] + Octadecenoyl-CoA [cytosol] | several | 6.2.1.3 | - | -
fatty-acid-CoA ligase (hexanoate transport via vectoral Co-A coupling) | ATP [cytosol] + CoA [cytosol] + H+ [extracellular space] + Hexanoate [extracellular space] -> PPi [cytosol] + 2 H+ [cytosol] + AMP [cytosol] + Hexanoyl-CoA [cytosol] | several | 6.2.1.3 | - | -
fatty-acid-CoA ligase (octanoate transport via vectoral Co-A coupling) | ATP [cytosol] + CoA [cytosol] + H+ [extracellular space] + octanoate [extracellular space] -> PPi [cytosol] + 2 H+ [cytosol] + AMP [cytosol] + Octanoyl-CoA [cytosol] | several | 6.2.1.3 | - | -
fatty-acid--CoA ligase (octadecynoate) | ATP + CoA + octadecynoate -> PPi + AMP + Octadecynoyl-CoA | cytosol | 6.2.1.3 | - | -
acyl-coenzyme A ligase | ATP + CoA + ocdca -> PPi + H+ + AMP + strcoa | cytosol | 6.2.1.3 | - | -
acyl-coenzyme A ligase | ATP + CoA + ddca -> PPi + H+ + AMP + Lauroyl-CoA | cytosol | 6.2.1.3 | - | -
fatty-acid--CoA ligase (decanoate), peroxisomal | ATP + CoA + Decanoate -> PPi + H+ + AMP + Decanoyl-CoA | cytosol | 6.2.1.3 | - | -
1-octanal dehydrogenase (NAD+) | H2O + NAD + octanal <-> 2 H+ + NADH + octanoate | cytosol | 1.2.1.3, 1.1.1.70 | NZ_CP004387_1_122227_120842 or NZ_CP004387_1_1313440_1312046 or NZ_CP004387_1_1556292_1557737 or NZ_CP004387_1_1605592_1607118 or NZ_CP004387_1_2084304_2082997 or NZ_CP004387_1_773321_771885 | -
octanoyl-CoA ligase | ATP + CoA + octanoate -> PPi + H+ + AMP + Octanoyl-CoA | cytosol | 6.2.1.3 | - | -
fatty aldehyde dehydrogenase | H2O + NAD + 1-Octanal <-> 2 H+ + NADH + octanoate | cytosol | 1.2.1.3, 1.1.1.70 | NZ_CP004387_1_122227_120842 or NZ_CP004387_1_1313440_1312046 or NZ_CP004387_1_1556292_1557737 or NZ_CP004387_1_1605592_1607118 or NZ_CP004387_1_2084304_2082997 or NZ_CP004387_1_773321_771885 | -
fatty-acid--CoA ligase (Iso-C16:1) | ATP + CoA + Fatty acid (Iso-C16:1) <-> PPi + H+ + AMP + Iso-C16:1 CoA | cytosol | 6.2.1.3 | - | -
fatty-acid--CoA ligase (anteiso-C17:1) | ATP + CoA + Fatty acid (Anteiso-C17:1) <-> PPi + H+ + AMP + Anteiso-C17:1 CoA | cytosol | 6.2.1.3 | - | -
fatty-acid--CoA ligase (Iso-C17:1) | ATP + CoA + Fatty acid (Iso-C17:1) <-> PPi + H+ + AMP + Iso-C17:1 CoA | cytosol | 6.2.1.3 | - | -
fatty-acid--CoA ligase (Iso-C14:0) | ATP + CoA + fa1 -> PPi + AMP + Iso-C14:0 CoA | cytosol | 6.2.1.3 | - | -
fatty-acid--CoA ligase (anteiso-C15:0) | ATP + CoA + fa4 -> PPi + AMP + Anteiso-C15:0 CoA | cytosol | 6.2.1.3 | - | -
fatty-acid--CoA ligase (Iso-C15:0) | ATP + CoA + fa3 -> PPi + AMP + Iso-C15:0 CoA | cytosol | 6.2.1.3 | - | -
fatty-acid--CoA ligase (Iso-C16:0) | ATP + CoA + fa6 -> PPi + AMP + Iso-C16:0 CoA | cytosol | 6.2.1.3 | - | -
fatty-acid--CoA ligase (Iso-C17:0) | ATP + CoA + fa11 -> PPi + AMP + Iso-C17:0 CoA | cytosol | 6.2.1.3 | - | -
acyl coa transferase (c18:1(c9)) | ATP + CoA + Oleate -> PPi + H+ + AMP + cis-octadec-9-enoyl-coa | cytosol | 6.2.1.3 | - | -
3-Butyn-1-al:NAD+ oxidoreductase | H2O + NAD + 3-Butyn-1-al <-> 2 H+ + NADH + 3-Butynoate | cytosol | 1.2.1.3, 1.1.1.70 | NZ_CP004387_1_122227_120842 or NZ_CP004387_1_1313440_1312046 or NZ_CP004387_1_1556292_1557737 or NZ_CP004387_1_1605592_1607118 or NZ_CP004387_1_2084304_2082997 or NZ_CP004387_1_773321_771885 | -

Genes: NZ_CP004387_1_122227_120842, NZ_CP004387_1_1313440_1312046, NZ_CP004387_1_1556292_1557737, NZ_CP004387_1_1605592_1607118, NZ_CP004387_1_2084304_2082997, NZ_CP004387_1_2840648_2839215, NZ_CP004387_1_773321_771885, NZ_CP004387_1_1556280_1557737, NZ_CP004387_1_1313383_1312028

Subsystem: ceramide and sphingolipid recycling and degradation (yeast)